purine deoxyribonucleosides salvage in an organism or community that the file does not name
Subsystem of SGB_006 (petemeng/metagenomics-best-practices), a genome-scale metabolic model of an organism or community that the file does not name. It holds 21 reactions and 7 genes.

1. ATP:2'-deoxy-5-hydroxymethylcytidine-5'-diphosphate phosphotransferase, EC 2.7.4.6
   ATP + 2'-Deoxy-5-hydroxymethylcytidine-5'-diphosphate <-> ADP + 2'-Deoxy-5-hydroxymethylcytidine-5'-triphosphate  (cytosol)
   Genes: SGB_006__k141_16279_6 or SGB_006__k141_38173_3
   KEGG R00139; MetaNetX MNXR106405

2. ATP:5-hydroxymethyldeoxycytidylate phosphotransferase, EC 2.7.4.12, 2.7.4.13, 2.7.4.9
   ADP + 2'-Deoxy-5-hydroxymethylcytidine-5'-diphosphate <-> H+ + ATP + 5-Hydroxymethyldeoxycytidylate  (cytosol)
   Genes: SGB_006__k141_11894_4 or SGB_006__k141_45418_9
   KEGG R00140; MetaNetX MNXR106406

3. ATP:UDP phosphotransferase, EC 2.7.4.6
   ATP + UDP <-> ADP + UTP  (cytosol)
   Genes: SGB_006__k141_16279_6 or SGB_006__k141_38173_3
   KEGG R00156; MetaNetX MNXR101935

4. ATP:adenosine 5'-phosphotransferase, EC 2.7.1.74
   ATP + Adenosine -> H+ + ADP + AMP  (cytosol)
   KEGG R00185; MetaNetX MNXR95456

5. ATP:GDP phosphotransferase, EC 2.7.4.6
   ATP + GDP <-> ADP + GTP  (cytosol)
   Genes: SGB_006__k141_16279_6 or SGB_006__k141_38173_3
   KEGG R00330; MetaNetX MNXR96119

6. ATP:CDP phosphotransferase, EC 2.7.4.6
   ATP + CDP <-> ADP + CTP  (cytosol)
   Genes: SGB_006__k141_16279_6 or SGB_006__k141_38173_3
   KEGG R00570; MetaNetX MNXR101936

7. ATP:IDP phosphotransferase, EC 2.7.4.6
   ATP + IDP <-> ADP + ITP  (cytosol)
   Genes: SGB_006__k141_16279_6 or SGB_006__k141_38173_3
   KEGG R00722; MetaNetX MNXR101941

8. ATP:dAMP phosphotransferase, EC 2.7.4.3
   H+ + ATP + dAMP <-> ADP + dADP  (cytosol)
   Genes: SGB_006__k141_38173_3
   KEGG R01547; MetaNetX MNXR96117

9. ATP:dADP phosphotransferase, EC 2.7.4.6
   ATP + dADP <-> ADP + dATP  (cytosol)
   Genes: SGB_006__k141_16279_6 or SGB_006__k141_38173_3
   KEGG R01137; MetaNetX MNXR101940

10. ATP:deoxycitidine 5'-phosphotransferase, EC 2.7.1.74
   ATP + Deoxycytidine -> H+ + ADP + dCMP  (cytosol)
   KEGG R01666; MetaNetX MNXR95433

11. ATP:(d)GMP phosphotransferase, EC 2.7.4.8
   H+ + ATP + dGMP <-> ADP + dGDP  (cytosol)
   Genes: SGB_006__k141_11894_4 or SGB_006__k141_45418_9
   KEGG R02090; MetaNetX MNXR97320

12. ATP:dGDP phosphotransferase, EC 2.7.4.6
   ATP + dGDP <-> ADP + dGTP  (cytosol)
   Genes: SGB_006__k141_16279_6 or SGB_006__k141_38173_3
   KEGG R01857; MetaNetX MNXR96118

13. ATP:dTMP phosphotransferase, EC 2.7.4.12, 2.7.4.13, 2.7.4.9
   H+ + ATP + dTMP <-> ADP + dTDP  (cytosol)
   Genes: SGB_006__k141_11894_4 or SGB_006__k141_45418_9
   KEGG R02094; MetaNetX MNXR97804

14. ATP:dTDP phosphotransferase, EC 2.7.4.6
   ATP + dTDP <-> ADP + TTP  (cytosol)
   Genes: SGB_006__k141_16279_6 or SGB_006__k141_38173_3
   KEGG R02093; MetaNetX MNXR101937

15. ATP:dCDP phosphotransferase, EC 2.7.4.6
   ATP + dCDP <-> ADP + dCTP  (cytosol)
   Genes: SGB_006__k141_16279_6 or SGB_006__k141_38173_3
   KEGG R02326; MetaNetX MNXR101939

16. ATP:dUDP phosphotransferase, EC 2.7.4.6
   ATP + dUDP <-> ADP + dUTP  (cytosol)
   Genes: SGB_006__k141_16279_6 or SGB_006__k141_38173_3
   KEGG R02331; MetaNetX MNXR101938

17. ATP:dIDP phosphotransferase, EC 2.7.4.6
   ATP + dIDP <-> ADP + dITP  (cytosol)
   Genes: SGB_006__k141_16279_6 or SGB_006__k141_38173_3
   KEGG R03530; MetaNetX MNXR101934

18. ATP:deoxynucleoside 5'-phosphotransferase, EC 2.7.1.145, 2.7.1.21
   ATP + Deoxynucleoside <-> ADP + Deoxynucleoside 5'-phosphate  (cytosol)
   Genes: SGB_006__k141_11891_2 or SGB_006__k141_11968_8
   KEGG R05806; MetaNetX MNXR109850

19. ATP:deoxynucleoside-phosphate phosphotransferase, EC 2.7.4.25, 2.7.4.14, 2.7.4.13
   ATP + Deoxynucleoside phosphate <-> ADP + Deoxynucleoside diphosphate  (cytosol)
   Genes: SGB_006__k141_11894_4 or SGB_006__k141_20900_14 or SGB_006__k141_45418_9

20. ATP:nucleoside-diphosphate phosphotransferase, EC 2.7.4.6
   ATP + NDP <-> ADP + NTP  (cytosol)
   Genes: SGB_006__k141_16279_6 or SGB_006__k141_38173_3
   KEGG R00331; MetaNetX MNXR106478

21. NTP:deoxycitidine 5'-phosphotransferase, EC 2.7.1.74
   NTP + Deoxycytidine -> H+ + NDP + dCMP  (cytosol)
   KEGG R02321; MetaNetX MNXR107442